A KEGG organism pathway
Organism: Lactococcus garvieae ATCC 49156 (Prokaryotes > Bacteria > Bacilli > Lactococcus)
Derived from the reference map by orthology, which does not show that the pathway is active here.

Reaction sequence 1
(1) L-Serine => O-Acetyl-L-serine. L-Serine + Acetyl-CoA <=> O-Acetyl-L-serine + CoA (R00586, EC 2.3.1.30). Catalysed by serine O-acetyltransferase: LCGT_1597.
(2) O-Acetyl-L-serine + Hydrogen sulfide => L-Cysteine. O-Acetyl-L-serine + Hydrogen sulfide <=> L-Cysteine + Acetate (R00897, EC 2.5.1.47). Catalysed by cysteine synthase: LCGT_0329.

Further reactions
* 3'-Phosphoadenylyl sulfate => Adenylyl sulfate. 3'-Phosphoadenylyl sulfate + H2O <=> Adenylyl sulfate + Orthophosphate (R00508, EC 3.1.3.7). Catalysed by bifunctional oligoribonuclease and PAP phosphatase NrnA: LCGT_0623.

This pathway is Sulfur metabolism - Lactococcus garvieae ATCC 49156.
KEGG pathway lgr00920
Class: Metabolism > Energy metabolism

Modules complete in this genome
* Cysteine biosynthesis, serine => cysteine (M00021)
